Cardiolipin Biosynthesis CL(22:5(4Z,7Z,10Z,13Z,16Z)/22:6(4Z,7Z,10Z,13Z,16Z,19Z)/18:2(9Z,12Z)/14:0) (SMP0287594)

Organism: Homo sapiens
Category: Metabolite Pathway / Metabolic

Description
Cardiolipin (CL) is an important component of the inner mitochondrial membrane where it constitutes about 20% of the total lipid composition. It is essential for the optimal function of numerous enzymes that are involved in mitochondrial energy metabolism (Wikipedia). Cardiolipin biosynthesis occurs mainly in the mitochondria, but there also exists an alternative synthesis route for CDP-diacylglycerol that takes place in the endoplasmic reticulum. This second route may supplement this pathway. All membrane-localized enzymes are coloured dark green in the image. First, dihydroxyacetone phosphate (or glycerone phosphate) from glycolysis is used by the cytosolic enzyme glycerol-3-phosphate dehydrogenase [NAD(+)] to synthesize sn-glycerol 3-phosphate. Second, the mitochondrial outer membrane enzyme glycerol-3-phosphate acyltransferase esterifies an acyl-group to the sn-1 position of sn-glycerol 3-phosphate to form 1-acyl-sn-glycerol 3-phosphate (lysophosphatidic acid or LPA). Third, the enzyme 1-acyl-sn-glycerol-3-phosphate acyltransferase converts LPA into phosphatidic acid (PA or 1,2-diacyl-sn-glycerol 3-phosphate) by esterifying an acyl-group to the sn-2 position of the glycerol backbone. PA is then transferred to the inner mitochondrial membrane to continue cardiolipin synthesis. Fourth, magnesium-dependent phosphatidate cytidylyltransferase catalyzes the conversion of PA into CDP-diacylglycerol. Fifth, CDP-diacylglycerol--glycerol-3-phosphate 3-phosphatidyltransferase synthesizes phosphatidylglycerophosphate (PGP). Sixth, phosphatidylglycerophosphatase and protein-tyrosine phosphatase dephosphorylates PGP to form phosphatidylglycerol (PG). Last, cardiolipin synthase catalyzes the synthesis of cardiolipin by transferring a phosphatidyl group from a second CDP-diacylglycerol to PG. It requires a divalent metal cation cofactor.

Reactions among these elements
1. Dihydroxyacetone phosphate + NADH => Glycerol 3-phosphate + NAD; catalyst: Glycerol-3-phosphate dehydrogenase [NAD(+)], cytoplasmic (GPD1)
2. Osbondoyl-CoA + Glycerol 3-phosphate => Coenzyme A + LysoPA(22:5(4Z,7Z,10Z,13Z,16Z)/0:0); catalyst: Glycerol-3-phosphate acyltransferase (GPAM)
3. LysoPA(22:5(4Z,7Z,10Z,13Z,16Z)/0:0) + Docosahexaenoyl-CoA => PA(22:5(4Z,7Z,10Z,13Z,16Z)/22:6(4Z,7Z,10Z,13Z,16Z,19Z)) + Coenzyme A; catalyst: 1-Acyl-sn-glycerol-3-phosphate acyltransferase epsilon (AGPAT5)
4. Cytidine triphosphate + PA(22:5(4Z,7Z,10Z,13Z,16Z)/22:6(4Z,7Z,10Z,13Z,16Z,19Z)) => Pyrophosphate + CDP-DG(22:5(4Z,7Z,10Z,13Z,16Z)/22:6(4Z,7Z,10Z,13Z,16Z,19Z)); catalyst: Phosphatidate cytidylyltransferase 2 (CDS2)
5. CDP-DG(22:5(4Z,7Z,10Z,13Z,16Z)/22:6(4Z,7Z,10Z,13Z,16Z,19Z)) + Glycerol 3-phosphate => PGP(22:5(4Z,7Z,10Z,13Z,16Z)/22:6(4Z,7Z,10Z,13Z,16Z,19Z)) + Cytidine monophosphate; catalyst: CDP-diacylglycerol--glycerol-3-phosphate 3-phosphatidyltransferase, mitochondrial (PGS1)

Proteins
Glycerol-3-phosphate dehydrogenase [NAD(+)], cytoplasmic (GPD1, P21695); 1-Acyl-sn-glycerol-3-phosphate acyltransferase epsilon (AGPAT5, Q9NUQ2); Phosphatidate cytidylyltransferase 2 (CDS2, O95674); CDP-diacylglycerol--glycerol-3-phosphate 3-phosphatidyltransferase, mitochondrial (PGS1, Q32NB8); Phosphatidylglycerophosphatase and protein-tyrosine phosphatase 1 (PTPMT1, Q8WUK0); Cardiolipin synthase (CRLS1, Q9UJA2); Glycerol-3-phosphate acyltransferase

Genes in the diagram
GPAM

Metabolites
CDP-DG(22:5(4Z,7Z,10Z,13Z,16Z)/22:6(4Z,7Z,10Z,13Z,16Z,19Z)); Coenzyme A; Cytidine monophosphate; Cytidine triphosphate; Dihydroxyacetone phosphate; Docosahexaenoyl-CoA; Glycerol 3-phosphate; Hydrogen Ion; LysoPA(22:5(4Z,7Z,10Z,13Z,16Z)/0:0); NAD; NADH; Osbondoyl-CoA; PA(22:5(4Z,7Z,10Z,13Z,16Z)/22:6(4Z,7Z,10Z,13Z,16Z,19Z)); PG(16:0/16:0); PGP(22:5(4Z,7Z,10Z,13Z,16Z)/22:6(4Z,7Z,10Z,13Z,16Z,19Z)); Phosphate; Pyrophosphate; Water

References
PMID 16678169, PMID 21173190, PMID 22409430, PMID 18238778, PMID 24549054, PMID 7772607, PMID 14702039, PMID 17974005